Pathway: Biosynthesis of cofactors - Lentilactobacillus kefiri
KEGG pathway lkf01240
Organism: Lentilactobacillus kefiri (Prokaryotes > Bacteria > Bacilli > Lentilactobacillus)
Genes are placed on KEGG's reference pathway by orthology. The organism may not use every step.
Class: Pathway map

Tetrahydrofolate biosynthesis, GTP => THF (module M00126, complete in this genome)
Step 1: GTP => Formamidopyrimidine nucleoside triphosphate. GTP + H2O <=> Formamidopyrimidine nucleoside triphosphate (R00428, EC 3.5.4.16). Catalysed by GTP cyclohydrolase IA: DNL43_09960.
Step 2: Formamidopyrimidine nucleoside triphosphate => 2,5-Diaminopyrimidine nucleoside triphosphate. Formamidopyrimidine nucleoside triphosphate + H2O <=> 2,5-Diaminopyrimidine nucleoside triphosphate + Formate (R05046, EC 3.5.4.16). Catalysed by GTP cyclohydrolase IA: DNL43_09960.
Step 3: 2,5-Diaminopyrimidine nucleoside triphosphate <=> 2,5-Diamino-6-(5'-triphosphoryl-3',4'-trihydroxy-2'-oxopentyl)-amino-4-oxopyrimidine (R05048, EC 3.5.4.16). Catalysed by GTP cyclohydrolase IA: DNL43_09960.
Step 4: 2,5-Diamino-6-(5'-triphosphoryl-3',4'-trihydroxy-2'-oxopentyl)-amino-4-oxopyrimidine => 7,8-Dihydroneopterin 3'-triphosphate. 7,8-Dihydroneopterin 3'-triphosphate + H2O <=> 2,5-Diamino-6-(5'-triphosphoryl-3',4'-trihydroxy-2'-oxopentyl)-amino-4-oxopyrimidine (R04639, EC 3.5.4.16). Catalysed by GTP cyclohydrolase IA: DNL43_09960.
Step 5: 7,8-Dihydroneopterin 3'-triphosphate => Dihydroneopterin phosphate. 7,8-Dihydroneopterin 3'-triphosphate + H2O <=> Dihydroneopterin phosphate + Diphosphate (R04638, EC 3.6.1.67). Catalysed by dihydroneopterin triphosphate pyrophosphohydrolase: DNL43_09975.
Step 6: Dihydroneopterin phosphate => 7,8-Dihydroneopterin. Reaction R04621. No gene is listed for this step.
Step 7: 7,8-Dihydroneopterin => 6-(Hydroxymethyl)-7,8-dihydropterin. 7,8-Dihydroneopterin <=> Glycolaldehyde + 6-(Hydroxymethyl)-7,8-dihydropterin (R03504, EC 4.1.2.25). Catalysed by 7,8-dihydroneopterin aldolase/epimerase/oxygenase: folB (DNL43_09955).
Step 8: 6-(Hydroxymethyl)-7,8-dihydropterin => 6-Hydroxymethyl-7,8-dihydropterin diphosphate. ATP + 6-(Hydroxymethyl)-7,8-dihydropterin <=> AMP + 6-Hydroxymethyl-7,8-dihydropterin diphosphate (R03503, EC 2.7.6.3). Catalysed by 2-amino-4-hydroxy-6-hydroxymethyldihydropteridine diphosphokinase: DNL43_09960.
Step 9: From the product of step 7: 6-(Hydroxymethyl)-7,8-dihydropterin => Dihydropteroate. 6-(Hydroxymethyl)-7,8-dihydropterin + 4-Aminobenzoate <=> Dihydropteroate + H2O (R03066, EC 2.5.1.15). Catalysed by dihydropteroate synthase: folP (DNL43_09970).
Step 10: From the product of step 8: 6-Hydroxymethyl-7,8-dihydropterin diphosphate => Dihydropteroate. 6-Hydroxymethyl-7,8-dihydropterin diphosphate + 4-Aminobenzoate <=> Diphosphate + Dihydropteroate (R03067, EC 2.5.1.15). Catalysed by dihydropteroate synthase: folP.
Step 11: Dihydropteroate => Dihydrofolate. ATP + Dihydropteroate + L-Glutamate <=> ADP + Orthophosphate + Dihydrofolate (R02237, EC 6.3.2.12, 6.3.2.17). Catalysed by dihydrofolate synthase / folylpolyglutamate synthase: DNL43_08970, DNL43_09965.
Step 12: Dihydrofolate <=> Tetrahydrofolate. Tetrahydrofolate + NAD+ <=> Dihydrofolate + NADH + H+ (R00936, EC 1.5.1.3). Catalysed by dihydrofolate reductase: DNL43_09740. Alternatively: Tetrahydrofolate + NADP+ <=> Dihydrofolate + NADPH + H+ (R00939, EC 1.5.1.3). Catalysed by dihydrofolate reductase: DNL43_09740.

Coenzyme A biosynthesis, pantothenate => CoA (module M00120, complete in this genome)
Step 1: Pantothenate => D-4'-Phosphopantothenate. ATP + Pantothenate <=> ADP + D-4'-Phosphopantothenate (R03018, EC 2.7.1.33). Catalysed by type I pantothenate kinase: DNL43_08070.
Step 2: D-4'-Phosphopantothenate => (R)-4'-Phosphopantothenoyl-L-cysteine. CTP + D-4'-Phosphopantothenate + L-Cysteine <=> CMP + Diphosphate + (R)-4'-Phosphopantothenoyl-L-cysteine (R04231, EC 6.3.2.5). Catalysed by phosphopantothenoylcysteine decarboxylase / phosphopantothenate---cysteine ligase: coaBC (DNL43_10185).
Step 3: (R)-4'-Phosphopantothenoyl-L-cysteine => Pantetheine 4'-phosphate. (R)-4'-Phosphopantothenoyl-L-cysteine <=> Pantetheine 4'-phosphate + CO2 (R03269, EC 4.1.1.36). Catalysed by phosphopantothenoylcysteine decarboxylase / phosphopantothenate---cysteine ligase: coaBC.
Step 4: Pantetheine 4'-phosphate => Dephospho-CoA. ATP + Pantetheine 4'-phosphate <=> Diphosphate + Dephospho-CoA (R03035, EC 2.7.7.3). Catalysed by pantetheine-phosphate adenylyltransferase: DNL43_01490.
Step 5: Dephospho-CoA => CoA. ATP + Dephospho-CoA <=> ADP + CoA (R00130, EC 2.7.1.24). Catalysed by dephospho-CoA kinase: DNL43_10530.

C1-unit interconversion, prokaryotes (module M00140, complete in this genome)
Step 1: Tetrahydrofolate => 5,10-Methylenetetrahydrofolate. 5,10-Methylenetetrahydrofolate + Glycine + H2O <=> Tetrahydrofolate + L-Serine (R00945, EC 2.1.2.1). Catalysed by glycine hydroxymethyltransferase: glyA (DNL43_08760).
Step 2: 5,10-Methylenetetrahydrofolate <=> 5,10-Methenyltetrahydrofolate. 5,10-Methylenetetrahydrofolate + NADP+ <=> 5,10-Methenyltetrahydrofolate + NADPH (R01220, EC 1.5.1.5). Catalysed by methylenetetrahydrofolate dehydrogenase (NADP+) / methenyltetrahydrofolate cyclohydrolase: DNL43_10235.
Step 3: 5,10-Methenyltetrahydrofolate <=> 10-Formyltetrahydrofolate. 5,10-Methenyltetrahydrofolate + H2O <=> 10-Formyltetrahydrofolate + H+ (R01655, EC 3.5.4.9). Catalysed by methylenetetrahydrofolate dehydrogenase (NADP+) / methenyltetrahydrofolate cyclohydrolase: DNL43_10235.
Step 4: 10-Formyltetrahydrofolate => Tetrahydrofolate. Tetrahydrofolate + Formate + ATP <=> ADP + Orthophosphate + 10-Formyltetrahydrofolate (R00943, EC 6.3.4.3). Catalysed by formate--tetrahydrofolate ligase: DNL43_09905.

Pimeloyl-ACP biosynthesis, BioC-BioH pathway, malonyl-ACP => pimeloyl-ACP (module M00572, partly present)
Step 1: Malonyl-[acyl-carrier protein] => Malonyl-[acp] methyl ester. Reaction R09543. No gene is listed for this step.
Step 2: Malonyl-[acp] methyl ester => 3-Ketoglutaryl-[acp] methyl ester. Malonyl-[acp] methyl ester + Malonyl-[acyl-carrier protein] <=> 3-Ketoglutaryl-[acp] methyl ester + CO2 + Acyl-carrier protein (R10115, EC 2.3.1.179). Catalysed by 3-oxoacyl-[acyl-carrier-protein] synthase II: fabF (DNL43_00770).
Step 3: 3-Ketoglutaryl-[acp] methyl ester => 3-Hydroxyglutaryl-[acp] methyl ester. 3-Ketoglutaryl-[acp] methyl ester + NADPH + H+ <=> 3-Hydroxyglutaryl-[acp] methyl ester + NADP+ (R10116, EC 1.1.1.100). Catalysed by 3-oxoacyl-[acyl-carrier protein] reductase: fabG (DNL43_00775).
Step 4: 3-Hydroxyglutaryl-[acp] methyl ester => Enoylglutaryl-[acp] methyl ester. 3-Hydroxyglutaryl-[acp] methyl ester <=> Enoylglutaryl-[acp] methyl ester + H2O (R10117, EC 4.2.1.59). Catalysed by 3-hydroxyacyl-[acyl-carrier-protein] dehydratase: DNL43_00760, fabZ (DNL43_00800).
Step 5: Enoylglutaryl-[acp] methyl ester => Glutaryl-[acp] methyl ester. Enoylglutaryl-[acp] methyl ester + NADPH + H+ <=> Glutaryl-[acp] methyl ester + NADP+ (R10118, EC 1.3.1.10). Catalysed by enoyl-[acyl-carrier protein] reductase I: DNL43_00740.
Step 6: Glutaryl-[acp] methyl ester => 3-Ketopimeloyl-[acp] methyl ester. Glutaryl-[acp] methyl ester + Malonyl-[acyl-carrier protein] <=> 3-Ketopimeloyl-[acp] methyl ester + CO2 + Acyl-carrier protein (R10119, EC 2.3.1.179). Catalysed by 3-oxoacyl-[acyl-carrier-protein] synthase II: fabF.
Step 7: 3-Ketopimeloyl-[acp] methyl ester => 3-Hydroxypimeloyl-[acp] methyl ester. 3-Ketopimeloyl-[acp] methyl ester + NADPH + H+ <=> 3-Hydroxypimeloyl-[acp] methyl ester + NADP+ (R10120, EC 1.1.1.100). Catalysed by 3-oxoacyl-[acyl-carrier protein] reductase: fabG.
Step 8: 3-Hydroxypimeloyl-[acp] methyl ester => Enoylpimeloyl-[acp] methyl ester. 3-Hydroxypimeloyl-[acp] methyl ester <=> Enoylpimeloyl-[acp] methyl ester + H2O (R10121, EC 4.2.1.59). Catalysed by 3-hydroxyacyl-[acyl-carrier-protein] dehydratase: DNL43_00760, fabZ.
Step 9: Enoylpimeloyl-[acp] methyl ester => Pimeloyl-[acyl-carrier protein] methyl ester. Enoylpimeloyl-[acp] methyl ester + NADPH + H+ <=> Pimeloyl-[acyl-carrier protein] methyl ester + NADP+ (R10122, EC 1.3.1.10). Catalysed by enoyl-[acyl-carrier protein] reductase I: DNL43_00740.
Step 10: Pimeloyl-[acyl-carrier protein] methyl ester => Pimeloyl-[acyl-carrier protein]. Reaction R09725. No gene is listed for this step.

Thiamine biosynthesis, prokaryotes, AIR (+ DXP/tyrosine) => TMP/TPP (module M00127, partly present)
Step 1: Sulfur-carrier protein => Adenylyl-[sulfur-carrier protein]. Sulfur-carrier protein + ATP <=> Adenylyl-[sulfur-carrier protein] + Diphosphate (R07459, EC 2.7.7.73). Catalysed by sulfur carrier protein ThiS adenylyltransferase: DNL43_06390.
Step 2: Adenylyl-[sulfur-carrier protein] => Thiocarboxy-[sulfur-carrier protein]. [Enzyme]-S-sulfanylcysteine + Adenylyl-[sulfur-carrier protein] + Reduced acceptor <=> AMP + Thiocarboxy-[sulfur-carrier protein] + [Enzyme]-cysteine + Acceptor (R07461, EC 2.8.1.4). Catalysed by tRNA uracil 4-sulfurtransferase: DNL43_08955.
Step 3: New starting compound: L-Tyrosine => Iminoglycine. Reaction R10246. No gene is listed for this step.
Step 4: 1-Deoxy-D-xylulose 5-phosphate + Iminoglycine + Thiocarboxy-[sulfur-carrier protein] => 2-[(2R,5Z)-2-Carboxy-4-methylthiazol-5(2H)-ylidene]ethyl phosphate. 1-Deoxy-D-xylulose 5-phosphate + Iminoglycine + Thiocarboxy-[sulfur-carrier protein] <=> 2-[(2R,5Z)-2-Carboxy-4-methylthiazol-5(2H)-ylidene]ethyl phosphate + Sulfur-carrier protein + 2 H2O (R10247, EC 2.8.1.10). Catalysed by thiazole synthase: DNL43_06385.
Step 5: 2-[(2R,5Z)-2-Carboxy-4-methylthiazol-5(2H)-ylidene]ethyl phosphate => 2-(2-Carboxy-4-methylthiazol-5-yl)ethyl phosphate. Reaction R09977. No gene is listed for this step.
Step 6: New starting compound: Aminoimidazole ribotide => 4-Amino-2-methyl-5-(phosphooxymethyl)pyrimidine. Reaction R03472. No gene is listed for this step.
Step 7: 4-Amino-2-methyl-5-(phosphooxymethyl)pyrimidine => 4-Amino-5-hydroxymethyl-2-methylpyrimidine diphosphate. ATP + 4-Amino-2-methyl-5-(phosphooxymethyl)pyrimidine <=> ADP + 4-Amino-5-hydroxymethyl-2-methylpyrimidine diphosphate (R04509, EC 2.7.4.7). Catalysed by hydroxymethylpyrimidine/phosphomethylpyrimidine kinase: thiD (DNL43_02640), thiD (DNL43_07060).
Step 8: 4-Amino-5-hydroxymethyl-2-methylpyrimidine diphosphate + 2-(2-Carboxy-4-methylthiazol-5-yl)ethyl phosphate => Thiamin monophosphate. 4-Amino-5-hydroxymethyl-2-methylpyrimidine diphosphate + 2-(2-Carboxy-4-methylthiazol-5-yl)ethyl phosphate <=> Thiamin monophosphate + Diphosphate + CO2 (R10712, EC 2.5.1.3). Catalysed by thiamine-phosphate pyrophosphorylase: DNL43_02635, thiE (DNL43_06400).
Step 9: Thiamin monophosphate => Thiamin diphosphate. Reaction R00617. No gene is listed for this step.

Adenine ribonucleotide biosynthesis, IMP => ADP,ATP (module M00049, partly present)
Step 1: IMP => N6-(1,2-Dicarboxyethyl)-AMP. GTP + IMP + L-Aspartate <=> GDP + Orthophosphate + N6-(1,2-Dicarboxyethyl)-AMP (R01135, EC 6.3.4.4). Catalysed by adenylosuccinate synthase: DNL43_02725.
Step 2: N6-(1,2-Dicarboxyethyl)-AMP => AMP. N6-(1,2-Dicarboxyethyl)-AMP <=> Fumarate + AMP (R01083, EC 4.3.2.2). Catalysed by adenylosuccinate lyase: DNL43_02720.
Step 3: AMP => ADP. ATP + AMP <=> 2 ADP (R00127, EC 2.7.4.3). Catalysed by adenylate kinase: DNL43_00970.
Step 4: ADP => ATP. Reaction R00331. No gene is listed for this step.

Pyrimidine ribonucleotide biosynthesis, UMP => UDP/UTP,CDP/CTP (module M00052, partly present)
Step 1: UMP <=> UDP. ATP + UMP <=> ADP + UDP (R00158, EC 2.7.4.22). Catalysed by uridylate kinase: DNL43_09360.
Step 2: UDP <=> UTP. Reaction R00156. No gene is listed for this step.
Step 3: UTP => CTP. ATP + UTP + Ammonia <=> ADP + Orthophosphate + CTP (R00571, EC 6.3.4.2). Catalysed by CTP synthase: DNL43_00345. Alternatively: ATP + UTP + L-Glutamine + H2O <=> ADP + Orthophosphate + CTP + L-Glutamate (R00573, EC 6.3.4.2). Catalysed by CTP synthase: DNL43_00345.
Step 4: CTP <=> CDP. Reaction R00570. No gene is listed for this step.

NAD biosynthesis, aspartate => quinolinate => NAD (module M00115, partly present)
Step 1: L-Aspartate => Iminoaspartate. Reaction R00481 or R07410 or R07407. No gene is listed for this step.
Step 2: Iminoaspartate => Quinolinate. Reaction R04292. No gene is listed for this step.
Step 3: Quinolinate => Nicotinate D-ribonucleotide. Nicotinate D-ribonucleotide + Diphosphate + CO2 <=> Quinolinate + 5-Phospho-alpha-D-ribose 1-diphosphate (R03348, EC 2.4.2.19). Catalysed by nicotinate-nucleotide pyrophosphorylase (carboxylating): nadC (DNL43_05670).
Step 4: Nicotinate D-ribonucleotide => Deamino-NAD+. ATP + Nicotinate D-ribonucleotide <=> Diphosphate + Deamino-NAD+ (R03005, EC 2.7.7.18). Catalysed by nicotinate-nucleotide adenylyltransferase: nadD (DNL43_10470).
Step 5: Deamino-NAD+ => NAD+. ATP + Deamino-NAD+ + Ammonia <=> AMP + Diphosphate + NAD+ (R00189, EC 6.3.1.5). Catalysed by NAD+ synthase: DNL43_11595.

Further reactions
- 2-Succinylbenzoyl-CoA => 1,4-Dihydroxy-2-naphthoyl-CoA. 2-Succinylbenzoyl-CoA <=> 1,4-Dihydroxy-2-naphthoyl-CoA + H2O (R07263, EC 4.1.3.36). Catalysed by naphthoate synthase: DNL43_03660.
- 1,4-Dihydroxy-2-naphthoyl-CoA => 1,4-Dihydroxy-2-naphthoate. 1,4-Dihydroxy-2-naphthoyl-CoA + H2O <=> 1,4-Dihydroxy-2-naphthoate + CoA (R07262, EC 3.1.2.28). Catalysed by 1,4-dihydroxy-2-naphthoyl-CoA hydrolase: DNL43_03665.
- L-Glutamate => L-Glutamyl-tRNA(Glu). tRNA(Glu) + L-Glutamate + ATP <=> L-Glutamyl-tRNA(Glu) + Diphosphate + AMP (R05578, EC 6.1.1.24). Catalysed by nondiscriminating glutamyl-tRNA synthetase: DNL43_11495.
- Protoporphyrin => Heme. Protoporphyrin + Fe2+ <=> Heme + 2 H+ (R00310, EC 4.98.1.1). Catalysed by protoporphyrin/coproporphyrin ferrochelatase: DNL43_05740.
- 5-Amino-6-(5'-phospho-D-ribitylamino)uracil => 5-Amino-6-(1-D-ribitylamino)uracil. 5-Amino-6-(5'-phospho-D-ribitylamino)uracil + H2O <=> 5-Amino-6-(1-D-ribitylamino)uracil + Orthophosphate (R07280, EC 3.1.3.104). Catalysed by 5-amino-6-(5-phospho-D-ribitylamino)uracil phosphatase: DNL43_09805.
- Riboflavin => FMN. ATP + Riboflavin <=> ADP + FMN (R00549, EC 2.7.1.26). Catalysed by riboflavin kinase / FMN adenylyltransferase: DNL43_07550, ribF (DNL43_09435).
- FMN => FAD. ATP + FMN <=> Diphosphate + FAD (R00161, EC 2.7.7.2). Catalysed by riboflavin kinase / FMN adenylyltransferase: DNL43_07550, ribF.
- 1,4-Dihydroxy-2-naphthoate + all-trans-Polyprenyl diphosphate => Demethylmenaquinol. all-trans-Polyprenyl diphosphate + 1,4-Dihydroxy-2-naphthoate <=> Demethylmenaquinol + Diphosphate + CO2 (R10757, EC 2.5.1.74). Catalysed by 1,4-dihydroxy-2-naphthoate polyprenyltransferase: DNL43_03785, DNL43_12075.
- Cob(II)yrinate a,c diamide => Adenosyl cobyrinate a,c diamide. 2 ATP + 2 Cob(II)yrinate a,c diamide + [Reduced NADPH---hemoprotein reductase] <=> 2 Triphosphate + 2 Adenosyl cobyrinate a,c diamide + [Oxidized NADPH---hemoprotein reductase] (R12184, EC 2.5.1.17). Catalysed by cob(I)alamin adenosyltransferase: DNL43_04470.
- Coproporphyrin III => Fe-coproporphyrin III. Fe-coproporphyrin III + 2 H+ <=> Coproporphyrin III + Fe2+ (R11329, EC 4.99.1.9). Catalysed by protoporphyrin/coproporphyrin ferrochelatase: DNL43_05740.
- D-Glucose 1-phosphate => UDP-glucose. UTP + D-Glucose 1-phosphate <=> Diphosphate + UDP-glucose (R00289, EC 2.7.7.9). Catalysed by UTP--glucose-1-phosphate uridylyltransferase: galU (DNL43_11160).
- beta-D-Glucuronoside => D-Glucuronate. H2O + beta-D-Glucuronoside <=> D-Glucuronate + Alcohol (R01478, EC 3.2.1.31). Catalysed by beta-glucuronidase: DNL43_07890.
- 2-Oxo-3-hydroxy-4-phosphobutanoate <=> O-Phospho-4-hydroxy-L-threonine. O-Phospho-4-hydroxy-L-threonine + 2-Oxoglutarate <=> 2-Oxo-3-hydroxy-4-phosphobutanoate + L-Glutamate (R05085, EC 2.6.1.52). Catalysed by phosphoserine aminotransferase: DNL43_03820.
- 2-Dehydropantoate => (R)-Pantoate. (R)-Pantoate + NADP+ <=> 2-Dehydropantoate + NADPH + H+ (R02472, EC 1.1.1.169). Catalysed by 2-dehydropantoate 2-reductase: DNL43_04585, DNL43_06015, DNL43_06980.
- Thiamine => Thiamin diphosphate. ATP + Thiamine <=> AMP + Thiamin diphosphate (R00619, EC 2.7.6.2). Catalysed by thiamine pyrophosphokinase: DNL43_10145.
- L-Glutamine => Carbamoyl phosphate. 2 ATP + L-Glutamine + HCO3- + H2O <=> 2 ADP + Orthophosphate + L-Glutamate + Carbamoyl phosphate (R00575, EC 6.3.5.5). Catalysed by carbamoyl-phosphate synthase large subunit: DNL43_03870, DNL43_09930; carbamoyl-phosphate synthase small subunit: DNL43_03865, DNL43_09925.
- Carbamoyl phosphate => N-Carbamoyl-L-aspartate. Carbamoyl phosphate + L-Aspartate <=> Orthophosphate + N-Carbamoyl-L-aspartate (R01397, EC 2.1.3.2). Catalysed by aspartate carbamoyltransferase catalytic subunit: DNL43_03855.
- N-Carbamoyl-L-aspartate => (S)-Dihydroorotate. (S)-Dihydroorotate + H2O <=> N-Carbamoyl-L-aspartate (R01993, EC 3.5.2.3). Catalysed by dihydroorotase: DNL43_03850.
- Orotate + 5-Phospho-alpha-D-ribose 1-diphosphate => Orotidine 5'-phosphate. Orotidine 5'-phosphate + Diphosphate <=> Orotate + 5-Phospho-alpha-D-ribose 1-diphosphate (R01870, EC 2.4.2.10). Catalysed by orotate phosphoribosyltransferase: DNL43_03335.
- Orotidine 5'-phosphate => UMP. Orotidine 5'-phosphate <=> UMP + CO2 (R00965, EC 4.1.1.23). Catalysed by orotidine-5'-phosphate decarboxylase: DNL43_03340.
- L-Valine <=> 3-Methyl-2-oxobutanoic acid. L-Valine + 2-Oxoglutarate <=> 3-Methyl-2-oxobutanoic acid + L-Glutamate (R01214, EC 2.6.1.42). Catalysed by branched-chain amino acid aminotransferase: DNL43_01685.
- Dihydrolipoylprotein => Enzyme N6-(dihydrolipoyl)lysine. Dihydrolipoylprotein + Lipoyl-carrier protein E2 <=> Glycine cleavage system H + Enzyme N6-(dihydrolipoyl)lysine (R12432, EC 2.3.1.204). Catalysed by lipoyl-[GcvH]:protein N-lipoyltransferase: DNL43_00360.
- L-Glutamate => gamma-L-Glutamyl-L-cysteine. ATP + L-Glutamate + L-Cysteine <=> ADP + Orthophosphate + gamma-L-Glutamyl-L-cysteine (R00894, EC 6.3.2.2). Catalysed by glutamate---cysteine ligase: DNL43_01850, DNL43_06105, DNL43_06110.
- Phylloquinone => Phylloquinol. Phylloquinone + NADH + H+ <=> Phylloquinol + NAD+ (R03816, EC 1.6.5.2). Catalysed by NAD(P)H dehydrogenase (quinone): DNL43_05355, DNL43_05615.
- GTP => 7,8-Dihydroneopterin 3'-triphosphate. GTP + H2O <=> 7,8-Dihydroneopterin 3'-triphosphate + Formate (R00424, EC 3.5.4.16). Catalysed by GTP cyclohydrolase IA: DNL43_09960.
- 4-Methyl-5-(2-phosphooxyethyl)thiazole + 4-Amino-5-hydroxymethyl-2-methylpyrimidine diphosphate => Thiamin monophosphate. 4-Amino-5-hydroxymethyl-2-methylpyrimidine diphosphate + 4-Methyl-5-(2-phosphooxyethyl)thiazole <=> Diphosphate + Thiamin monophosphate (R03223, EC 2.5.1.3). Catalysed by thiamine-phosphate pyrophosphorylase: DNL43_02635, thiE.
- Menaquinone => Menaquinol. Menaquinone + H+ + NADH <=> Menaquinol + NAD+ (R02964, EC 1.6.5.2). Catalysed by NAD(P)H dehydrogenase (quinone): DNL43_05355, DNL43_05615.
- NAD+ => NADP+. ATP + NAD+ <=> ADP + NADP+ (R00104, EC 2.7.1.23). Catalysed by NAD+ kinase: DNL43_01825.
- Dihydrofolate <=> Folate. Dihydrofolate + NAD+ <=> Folate + NADH + H+ (R02235, EC 1.5.1.3). Catalysed by dihydrofolate reductase: DNL43_09740.
- Folate => Tetrahydrofolate. Tetrahydrofolate + 2 NAD+ <=> Folate + 2 NADH + 2 H+ (R00937, EC 1.5.1.3). Catalysed by dihydrofolate reductase: DNL43_09740.
- Tetrahydrofolate <=> THF-L-glutamate. ATP + Tetrahydrofolate + L-Glutamate <=> ADP + Orthophosphate + THF-L-glutamate (R00942, EC 6.3.2.17). Catalysed by dihydrofolate synthase / folylpolyglutamate synthase: DNL43_08970, DNL43_09965.
- Folate => Tetrahydrofolate. Tetrahydrofolate + 2 NADP+ <=> Folate + 2 NADPH + 2 H+ (R00940, EC 1.5.1.3). Catalysed by dihydrofolate reductase: DNL43_09740.
- Dihydrofolate <=> Folate. Dihydrofolate + NADP+ <=> Folate + NADPH + H+ (R02236, EC 1.5.1.3). Catalysed by dihydrofolate reductase: DNL43_09740.
- Thiamine => 5-(2-Hydroxyethyl)-4-methylthiazole + 4-Amino-5-hydroxymethyl-2-methylpyrimidine. Thiamine + H2O <=> 4-Amino-5-hydroxymethyl-2-methylpyrimidine + 5-(2-Hydroxyethyl)-4-methylthiazole + H+ (R02133, EC 3.5.99.2). Catalysed by thiaminase (transcriptional activator TenA): DNL43_02525, tenA (DNL43_03055), tenA (DNL43_04445), tenA (DNL43_06350).
- 4-Amino-5-hydroxymethyl-2-methylpyrimidine => 4-Amino-2-methyl-5-(phosphooxymethyl)pyrimidine. ATP + 4-Amino-5-hydroxymethyl-2-methylpyrimidine <=> ADP + 4-Amino-2-methyl-5-(phosphooxymethyl)pyrimidine (R03471, EC 2.7.1.49). Catalysed by hydroxymethylpyrimidine/phosphomethylpyrimidine kinase: thiD.
- 5-(2-Hydroxyethyl)-4-methylthiazole => 4-Methyl-5-(2-phosphooxyethyl)thiazole. ATP + 5-(2-Hydroxyethyl)-4-methylthiazole <=> ADP + 4-Methyl-5-(2-phosphooxyethyl)thiazole (R04448, EC 2.7.1.50). Catalysed by hydroxyethylthiazole kinase: DNL43_02645.
- Enzyme N6-(dihydrolipoyl)lysine <=> Enzyme N6-(lipoyl)lysine. Enzyme N6-(dihydrolipoyl)lysine + NAD+ <=> Enzyme N6-(lipoyl)lysine + NADH + H+ (R07618, EC 1.8.1.4). Catalysed by dihydrolipoyl dehydrogenase: lpdA (DNL43_01525).
- Pyridoxal <=> Pyridoxal phosphate. ATP + Pyridoxal <=> ADP + Pyridoxal phosphate (R00174, EC 2.7.1.35). Catalysed by pyridoxine kinase: DNL43_04380.
- L-Methionine => S-Adenosyl-L-methionine. Orthophosphate + Diphosphate + S-Adenosyl-L-methionine <=> ATP + L-Methionine + H2O (R00177, EC 2.5.1.6). Catalysed by S-adenosylmethionine synthetase: DNL43_10855.
- Nicotinate => Nicotinate D-ribonucleotide. Nicotinate D-ribonucleotide + Diphosphate + ADP + Orthophosphate <=> Nicotinate + 5-Phospho-alpha-D-ribose 1-diphosphate + ATP + H2O + H+ (R01724, EC 6.3.4.21). Catalysed by nicotinate phosphoribosyltransferase: DNL43_02370, DNL43_11600.
- Cob(I)alamin => Cobamide coenzyme. ATP + Cob(I)alamin <=> Triphosphate + Cobamide coenzyme (R01492, EC 2.5.1.17). Catalysed by cob(I)alamin adenosyltransferase: DNL43_04470.
- Pyridoxine <=> Pyridoxine phosphate. ATP + Pyridoxine <=> ADP + Pyridoxine phosphate (R01909, EC 2.7.1.35). Catalysed by pyridoxine kinase: DNL43_04380.
- L-Cysteine => [Enzyme]-S-sulfanylcysteine. [Enzyme]-cysteine + L-Cysteine <=> [Enzyme]-S-sulfanylcysteine + L-Alanine (R07460, EC 2.8.1.7). Catalysed by cysteine desulfurase: DNL43_01695, DNL43_08950.
- Octanoic acid => [Lipoyl-carrier protein E2]-N6-octanoyl-L-lysine. ATP + Octanoic acid + Lipoyl-carrier protein E2 <=> [Lipoyl-carrier protein E2]-N6-octanoyl-L-lysine + AMP + Diphosphate (R12429, EC 6.3.1.20). Catalysed by lipoate---protein ligase: DNL43_03195, DNL43_03730, DNL43_06680, DNL43_06970.
- 7,8-Dihydrobiopterin => Tetrahydrobiopterin. Tetrahydrobiopterin + NADP+ <=> 7,8-Dihydrobiopterin + NADPH + H+ (R11765, EC 1.5.1.3). Catalysed by dihydrofolate reductase: DNL43_09740.
- THF-polyglutamate <=> THF-polyglutamate. ATP + THF-polyglutamate(n) + L-Glutamate <=> ADP + Orthophosphate + THF-polyglutamate(n+1) (R04241, EC 6.3.2.17). Catalysed by dihydrofolate synthase / folylpolyglutamate synthase: DNL43_08970, DNL43_09965.

Modules complete in this genome
- Tetrahydrofolate biosynthesis, GTP => THF (M00126)
- C1-unit interconversion, prokaryotes (M00140)
- Coenzyme A biosynthesis, pantothenate => CoA (M00120)
